Organism: Homo sapiens
Category: Metabolic

## Description
A triglyceride (TG, triacylglycerol, TAG, or triacylglyceride) is an ester derived from glycerol and three fatty acids. Triglycerides are the main constituents of body fat in humans and other animals, as well as vegetable fat. They are also present in the blood to enable the bidirectional transference of adipose fat and blood glucose from the liver, and are a major component of human skin oils. (Wikipedia) De novo biosynthesis of triglycerides is also known as the phosphatidic acid pathway, and it is mainly associated with the liver and adipose tissue. All membrane-localized enzymes are coloured dark green in the image. First, dihydroxyacetone phosphate (or glycerone phosphate) from glycolysis is used by the cytosolic enzyme glycerol-3-phosphate dehydrogenase [NAD(+)] to synthesize sn-glycerol 3-phosphate. Second, the mitochondrial outer membrane enzyme glycerol-3-phosphate acyltransferase esterifies an acyl-group to the sn-1 position of sn-glycerol 3-phosphate to form 1-acyl-sn-glycerol 3-phosphate (lysophosphatidic acid or LPA). The next three steps are localized to the endoplasmic reticulum membrane. The enzyme 1-acyl-sn-glycerol-3-phosphate acyltransferase converts LPA into phosphatidic acid (1,2-diacyl-sn-glycerol 3-phosphate) by esterifying an acyl-group to the sn-2 position of the glycerol backbone. Next, magnesium-dependent phosphatidate phosphatase catalyzes the conversion of phosphatidic acid into diacylglycerol. Last, the enzyme diacylglycerol O-acyltransferase synthesizes triacylglycerol from diacylglycerol and a fatty acyl-CoA.

## Steps
1. NADH + Dihydroxyacetone phosphate + Hydrogen Ion => NAD + Glycerol 3-phosphate; enzyme: Glycerol-3-phosphate dehydrogenase [NAD(+)], cytoplasmic (GPD1)
2. Anteisoheneicosanoyl-CoA + Glycerol 3-phosphate => Coenzyme A + LPA(a-21:0/0:0); enzyme: Glycerol-3-phosphate acyltransferase 1, mitochondrial (GPAM)
3. Isoheptadecanoyl-CoA + LPA(a-21:0/0:0) => Coenzyme A + PA(a-21:0/i-17:0); enzyme: 1-acyl-sn-glycerol-3-phosphate acyltransferase alpha (AGPAT1)
4. PA(a-21:0/i-17:0) + Water => DG(a-21:0/i-17:0/0:0) + Phosphate; enzyme: Phosphatidate phosphatase LPIN1 (LPIN1)
5. DG(a-21:0/i-17:0/0:0) + Pentadecanoyl-CoA => Coenzyme A + TG(a-21:0/i-17:0/15:0); enzyme: Diacylglycerol O-acyltransferase 1 (DGAT1)

## Linked pathways
Glycolysis via Dihydroxyacetone phosphate

## Proteins
Glycerol-3-phosphate acyltransferase 1, mitochondrial (GPAM, Q9HCL2); Glycerol-3-phosphate dehydrogenase [NAD(+)], cytoplasmic (GPD1, P21695); 1-acyl-sn-glycerol-3-phosphate acyltransferase alpha (AGPAT1, Q99943); Diacylglycerol O-acyltransferase 1 (DGAT1, O75907); Phosphatidate phosphatase LPIN1 (LPIN1, Q14693)

## Metabolites
Anteisoheneicosanoyl-CoA; Coenzyme A; DG(a-21:0/i-17:0/0:0); Dihydroxyacetone phosphate; Glycerol 3-phosphate; Hydrogen Ion; Isoheptadecanoyl-CoA; LPA(a-21:0/0:0); NAD; NADH; PA(a-21:0/i-17:0); Pentadecanoyl-CoA; Phosphate; TG(a-21:0/i-17:0/15:0); Water

## References
PMID 18238778, PMID 21873652, PMID 16214399, PMID 8944226, PMID 24549054, PMID 7772607, PMID 14702039, PMID 17974005

Pathway: De Novo Triacylglycerol Biosynthesis TG(a-21:0/i-17:0/15:0) (SMP0038536, PW039440)